KBase model GCF_000009925.1: Reactions with no subsystem (part 1 of 2)
Organism: Bacteroides fragilis YCH46
219 reactions and 190 genes.

reaction | equation | compartment | EC | gene rule | PMID
palmitoyl-lipoteichoic acid synthesis (n=24), linked, glucose substituted | 24 UDP-glucose + Palmitoyllipoteichoic acid (n=24), linked, unsubstituted <=> 24 UDP + Palmitoyllipoteichoic acid (n=24), linked, glucose substituted | cytosol | 2.4.1.52 | BF1547 | -
FACOAL160(ISO) | ATP + CoA + fa6 => PPi + AMP + fa6coa | cytosol | 6.2.1.3 | BF1433 and BF2144 and BF3857 and BF1821 and BF4466 and BF0373 | -
isohexadecanoyl-1-acylglycerol-3-phosphate O-acyltransferase | fa6coa + 1-isohexadecanoyl-sn-glycerol 3-phosphate => CoA + H+ + 1,2-diisohexadecanoyl-sn-glycerol 3-phosphate | cytosol | 2.3.1.51 | BF3148 and BF3586 | -
isohexadecanoyl-phosphatidate cytidylyltransferase | CTP + 1,2-diisohexadecanoyl-sn-glycerol 3-phosphate <=> PPi + H+ + CDP-1,2-diisohexadecanoylglycerol | cytosol | 2.7.7.41 | BF3587 and BF0773 | -
isohexadecanoyl-CDPdiacylglycerol-serine O-phosphatidyltransferase | L-Serine + CDP-1,2-diisohexadecanoylglycerol => CMP + 2 H+ + Diisohexadecanoylphosphatidylserine | cytosol | 2.7.8.8 | BF0710 | -
isohexadecanoyl-phosphatidylserine decarboxylase | 2 H+ + Diisohexadecanoylphosphatidylserine <=> CO2 + Diisohexadecanoylphosphatidylethanolamine | cytosol | 4.1.1.65 | BF0711 | -
isohexadecanoyl-CDPdiacylglycerol:sn-glycerol-3-phosphate 3-phosphatidyltransferase | Glycerol-3-phosphate + CDP-1,2-diisohexadecanoylglycerol <=> CMP + Diisohexadecanoylphosphatidylglycerophosphate | cytosol | 2.7.8.5 | BF3588 | -
isohexadecanoyl-Diacylglycerol kinase | ATP + 1,2-Diisohexadecanoyl-sn-glycerol <=> ADP + 1,2-diisohexadecanoyl-sn-glycerol 3-phosphate | cytosol | 2.7.1.107 | BF2165 | -
14-methyl-pentadecanoyl-ACP:[acyl-carrier-protein] transferase | CoA + 2 H+ + 14-methyl-pentadecanoyl-ACP <=> fa6coa + ACP | cytosol | 2.3.1.0 | BF2258 | -
[Acyl-carrier-protein] acetyltransferase | CoA + Myristoyl-ACP <=> Myristoyl-CoA + ACP | cytosol | - | BF2258 | -
myristoyl-1-acylglycerol-3-phosphate O-acyltransferase | H+ + Myristoyl-CoA + 1-tetradecanoyl-sn-glycerol 3-phosphate => CoA + 1,2-ditetradecanoyl-sn-glycerol 3-phosphate | cytosol | 2.3.1.51 | BF3148 and BF3586 | -
stearyl-ACP:[acyl-carrier-protein] transferase | CoA + H+ + Octodecanoyl-ACP <=> strcoa + ACP | cytosol | 2.3.1.3 | BF2258 | -
stearoyl-1-acylglycerol-3-phosphate O-acyltransferase | H+ + strcoa + 1-octadecanoyl-sn-glycerol 3-phosphate => CoA + 1,2-dioctadecanoyl-sn-glycerol 3-phosphate | cytosol | 2.3.1.51 | BF3148 and BF3586 | -
13-methyl-tetra-decanoyl-ACP:[acyl-carrier-protein] transferase | CoA + 2 H+ + 13-methyl-tetra-decanoyl-ACP <=> fa3coa + ACP | cytosol | 2.3.1.0 | BF2258 | -
isopentadecanoyl-1-acylglycerol-3-phosphate O-acyltransferase | fa3coa + 1-isopentadecanoyl-sn-glycerol 3-phosphate => CoA + H+ + 1,2-diisopentadecanoyl-sn-glycerol 3-phosphate | cytosol | 2.3.1.51 | BF3148 and BF3586 | -
isopentadecanoyl-Diacylglycerol kinase | ATP + 1,2-Diisopentadecanoyl-sn-glycerol <=> ADP + 1,2-diisopentadecanoyl-sn-glycerol 3-phosphate | cytosol | 2.7.1.107 | BF2165 | -
isopentadecanoyl-phosphatidate cytidylyltransferase | CTP + 1,2-diisopentadecanoyl-sn-glycerol 3-phosphate <=> PPi + H+ + CDP-1,2-diisopentadecanoylglycerol | cytosol | 2.7.7.41 | BF3587 and BF0773 | -
isopentadecanoyl-CDPdiacylglycerol:sn-glycerol-3-phosphate 3-phosphatidyltransferase | Glycerol-3-phosphate + CDP-1,2-diisopentadecanoylglycerol <=> CMP + Diisopentadecanoylphosphatidylglycerophosphate | cytosol | 2.7.8.5 | BF3588 | -
isopentadecanoyl-CDPdiacylglycerol-serine O-phosphatidyltransferase | L-Serine + CDP-1,2-diisopentadecanoylglycerol => CMP + 2 H+ + Diisopentadecanoylphosphatidylserine | cytosol | 2.7.8.8 | BF0710 | -
isopentadecanoyl-phosphatidylserine decarboxylase | 2 H+ + Diisopentadecanoylphosphatidylserine <=> CO2 + Diisopentadecanoylphosphatidylethanolamine | cytosol | 4.1.1.65 | BF0711 | -
2-methylbutanoyl-CoA:[acyl-carrier-protein] transferase | 2-Methylbutyryl-CoA + ACP <=> CoA + H+ + 2-methylbutyryl-ACP | cytosol | 2.3.1.0 | BF2258 | -
4-methyl-3-oxo-hexanoyl-ACP:malonyl-[acyl-carrier-protein] C-acyltransferase (decarboxylating) | Malonyl-acyl-carrierprotein- + 2-methylbutyryl-ACP => CO2 + ACP + 4-methyl-3-oxo-hexanoyl-ACP | cytosol | 2.3.1.0 | BF3208 and BF4089 and BF0822 and BF0820 and BF0219 | -
2-methylpropionyl-CoA:[acyl-carrier-protein] transferase | Isobutyryl-CoA + ACP <=> CoA + H+ + isobutyryl-ACP | cytosol | 2.3.1.0 | BF2258 | -
2-methylpropionyl-ACP:malonyl-[acyl-carrier-protein] C-acyltransferase (decarboxylating) | Malonyl-acyl-carrierprotein- + isobutyryl-ACP => CO2 + ACP + 4-methyl-3-oxo-pentanoyl-ACP | cytosol | 2.3.1.0 | BF3208 and BF4089 and BF0822 and BF0820 and BF0219 | -
14-methyl-hexa-decanoyl-ACP:[acyl-carrier-protein] transferase | CoA + 2 H+ + 14-methyl-hexa-decanoyl-ACP <=> fa12coa + ACP | cytosol | 2.3.1.0 | BF2258 | -
anteisoheptadecanoyl-1-acylglycerol-3-phosphate O-acyltransferase | fa12coa + 1-anteisoheptadecanoyl-sn-glycerol 3-phosphate => CoA + H+ + 1,2-dianteisoheptadecanoyl-sn-glycerol 3-phosphate | cytosol | 2.3.1.51 | BF3148 and BF3586 | -
anteisoheptadecanoyl-Diacylglycerol kinase | ATP + 1,2-Dianteisoheptadecanoyl-sn-glycerol <=> ADP + 1,2-dianteisoheptadecanoyl-sn-glycerol 3-phosphate | cytosol | 2.7.1.107 | BF2165 | -
anteisoheptadecanoyl-phosphatidate cytidylyltransferase | CTP + 1,2-dianteisoheptadecanoyl-sn-glycerol 3-phosphate <=> PPi + H+ + CDP-1,2-dianteisoheptadecanoylglycerol | cytosol | 2.7.7.41 | BF3587 and BF0773 | -
anteisoheptadecanoyl-CDPdiacylglycerol-serine O-phosphatidyltransferase | L-Serine + CDP-1,2-dianteisoheptadecanoylglycerol => CMP + 2 H+ + Dianteisoheptadecanoylphosphatidylserine | cytosol | 2.7.8.8 | BF0710 | -
anteisoheptadecanoyl-phosphatidylserine decarboxylase | 2 H+ + Dianteisoheptadecanoylphosphatidylserine <=> CO2 + Dianteisoheptadecanoylphosphatidylethanolamine | cytosol | 4.1.1.65 | BF0711 | -
GramNegativeBiomass auto biomass | 35.5403 H2O + 40.1102 ATP + 0.00309647 NAD + 0.00309647 NADP + 0.00309647 CoA + 0.00309647 FAD + 0.00309647 Pyridoxal phosphate + 0.00309647 S-Adenosyl-L-methionine + 0.219088 L-Glutamate + 0.00309647 Heme + 0.00309647 Mn2+ + 0.50987 Glycine + 0.00309647 Zn2+ + 0.427934 L-Alanine + 0.135407 GTP + 0.285438 L-Lysine + 0.200831 L-Aspartate + 0.00309647 GSH + 0.00309647 Sulfate + 0.246697 L-Arginine + 0.0841036 CTP + 0.219088 L-Glutamine + 0.179456 L-Serine + 0.00309647 TPP + 0.00309647 Cu2+ + 0.127801 L-Methionine + 0.0908319 UTP + 0.00309647 Ca2+ + 0.0472019 L-Tryptophan + 0.154519 L-Phenylalanine + 0.120677 L-Tyrosine + 0.0761465 L-Cysteine + 0.00309647 Tetrahydrofolate + 0.00309647 Cl- + 0.375389 L-Leucine + 0.0182008 dATP + 0.00309647 Putrescine + 0.0792636 L-Histidine + 0.184355 L-Proline + 0.200831 L-Asparagine + 0.00309647 Co2+ + 0.352233 L-Valine + 0.211073 L-Threonine + 0.00309647 Calomide + 0.00309647 10-Formyltetrahydrofolate + 0.00309647 K+ + 0.00309647 Riboflavin + 0.0138428 dGTP + 0.00309647 Mg + 0.00309647 Spermidine + 0.241799 L-Isoleucine + 0.00309647 5-Methyltetrahydrofolate + 0.0138428 dCTP + 0.0182008 TTP + 0.00309647 Siroheme + 0.0250106 Bactoprenyl diphosphate + 0.00309647 Fe2+ + 0.00309647 fe3 + 0.00309647 ACP + 0.00309647 2-Demethylmenaquinone 8 + 0.0250106 core oligosaccharide lipid A + 0.00309647 Menaquinone 8 + 0.010648 phosphatidylethanolamine dioctadecanoyl + 0.010648 Phosphatidylglycerol dioctadecanoyl + 0.00309647 Ubiquinone-8 + 0.0250106 Peptidoglycan polymer (n subunits) + 0.010648 Diisoheptadecanoylphosphatidylethanolamine + 0.010648 Dianteisoheptadecanoylphosphatidylethanolamine + 0.010648 Diisoheptadecanoylphosphatidylglycerol + 0.010648 Dianteisoheptadecanoylphosphatidylglycerol + 0.010648 Stearoylcardiolipin (B. subtilis) + 0.010648 Isoheptadecanoylcardiolipin (B. subtilis) + 0.010648 Anteisoheptadecanoylcardiolipin (B. subtilis) + Protein biosynthesis + DNA replication + RNA transcription => 40 ADP + 39.9969 Phosphate + 0.484605 PPi + 40 H+ + 0.00309647 Dimethylbenzimidazole + 0.00309647 Cobinamide + Biomass + 0.00309647 apo-ACP + 0.0250106 Peptidoglycan polymer (n-1 subunits) | cytosol | - | - | -
Peptidoglycan subunit synthesis | Undecaprenyl-diphospho-N-acetylmuramoyl--N-acetylglucosamine-L-ala-D-glu-meso-2-6-diaminopimeloyl-D-ala-D-ala + Peptidoglycan polymer (n-1 subunits) <=> Bactoprenyl diphosphate + Peptidoglycan polymer (n subunits) | cytosol | - | BF1414 | -
anteisoheptadecanoyl-CDPdiacylglycerol:sn-glycerol-3-phosphate 3-phosphatidyltransferase | Glycerol-3-phosphate + CDP-1,2-dianteisoheptadecanoylglycerol <=> CMP + Dianteisoheptadecanoylphosphatidylglycerophosphate | cytosol | 2.7.8.5 | BF3588 | -
anteisoheptadecanoyl-Phosphatidylglycerophosphate phosphohydrolase | H2O + Dianteisoheptadecanoylphosphatidylglycerophosphate => Phosphate + H+ + Dianteisoheptadecanoylphosphatidylglycerol | cytosol | 3.1.3.27 | - | -
anteisoheptadecanoyl-cardiolipin synthase | 2 Dianteisoheptadecanoylphosphatidylglycerol <=> Glycerol + Anteisoheptadecanoylcardiolipin (B. subtilis) | cytosol | - | BF0746 and BF3733 | -
stearoyl-cardiolipin synthase | 2 Phosphatidylglycerol dioctadecanoyl <=> Glycerol + Stearoylcardiolipin (B. subtilis) | cytosol | - | BF0746 and BF3733 | -
isoheptadecanoyl-cardiolipin synthase | 2 Diisoheptadecanoylphosphatidylglycerol <=> Glycerol + Isoheptadecanoylcardiolipin (B. subtilis) | cytosol | - | BF0746 and BF3733 | -
myristoyl-cardiolipin synthase | 2 Phosphatidylglycerol ditetradecanoyl <=> Glycerol + Myristoylcardiolipin (B. subtilis) | cytosol | - | BF0746 and BF3733 | -
isohexadecanoyl-cardiolipin synthase | 2 Diisohexadecanoylphosphatidylglycerol <=> Glycerol + Isohexadecanoylcardiolipin (B. subtilis) | cytosol | - | BF0746 and BF3733 | -
isopentadecanoyl-cardiolipin synthase | 2 Diisopentadecanoylphosphatidylglycerol <=> Glycerol + Isopentadecanoylcardiolipin (B. subtilis) | cytosol | - | BF0746 and BF3733 | -
palmitoyl-cardiolipin synthase | 2 Phosphatidylglycerol dihexadecanoyl <=> Glycerol + Palmitoylcardiolipin (B. subtilis) | cytosol | - | BF0746 and BF3733 | -
isotetradecanoyl-cardiolipin synthase | 2 Diisotetradecanoylphosphatidylglycerol <=> Glycerol + Isotetradecanoylcardiolipin (B. subtilis) | cytosol | - | BF0746 and BF3733 | -
anteisopentadecanoyl-cardiolipin synthase | 2 Dianteisopentadecanoylphosphatidylglycerol <=> Glycerol + Anteisopentadecanoylcardiolipin (B. subtilis) | cytosol | - | BF0746 and BF3733 | -
anteisoheptadecanoyl-glycerol-3-phosphate O-acyltransferase | Glycerol-3-phosphate + fa12coa => CoA + 1-anteisoheptadecanoyl-sn-glycerol 3-phosphate | cytosol | 2.3.1.15 | - | -
12-methyl-tetra-decanoyl-ACP:[acyl-carrier-protein] transferase | CoA + 2 H+ + 12-methyl-tetra-decanoyl-ACP <=> fa4coa + ACP | cytosol | 2.3.1.0 | BF2258 | -
anteisopentadecanoyl-1-acylglycerol-3-phosphate O-acyltransferase | fa4coa + 1-anteisopentadecanoyl-sn-glycerol 3-phosphate => CoA + H+ + 1,2-dianteisopentadecanoyl-sn-glycerol 3-phosphate | cytosol | 2.3.1.51 | BF3148 and BF3586 | -
anteisopentadecanoyl-phosphatidate cytidylyltransferase | CTP + 1,2-dianteisopentadecanoyl-sn-glycerol 3-phosphate <=> PPi + H+ + CDP-1,2-dianteisopentadecanoylglycerol | cytosol | 2.7.7.41 | BF3587 and BF0773 | -
anteisopentadecanoyl-CDPdiacylglycerol-serine O-phosphatidyltransferase | L-Serine + CDP-1,2-dianteisopentadecanoylglycerol => CMP + 2 H+ + Dianteisopentadecanoylphosphatidylserine | cytosol | 2.7.8.8 | BF0710 | -
anteisopentadecanoyl-phosphatidylserine decarboxylase | 2 H+ + Dianteisopentadecanoylphosphatidylserine <=> CO2 + Dianteisopentadecanoylphosphatidylethanolamine | cytosol | 4.1.1.65 | BF0711 | -
anteisopentadecanoyl-CDPdiacylglycerol:sn-glycerol-3-phosphate 3-phosphatidyltransferase | Glycerol-3-phosphate + CDP-1,2-dianteisopentadecanoylglycerol <=> CMP + Dianteisopentadecanoylphosphatidylglycerophosphate | cytosol | 2.7.8.5 | BF3588 | -
anteisopentadecanoyl-Diacylglycerol kinase | ATP + 1,2-Dianteisopentadecanoyl-sn-glycerol <=> ADP + 1,2-dianteisopentadecanoyl-sn-glycerol 3-phosphate | cytosol | 2.7.1.107 | BF2165 | -
12-methyl-tridecanoyl-ACP:[acyl-carrier-protein] transferase | CoA + 2 H+ + 12-methyl-tridecanoyl-ACP <=> fa1coa + ACP | cytosol | 2.3.1.0 | BF2258 | -
isotetradecanoyl-1-acylglycerol-3-phosphate O-acyltransferase | fa1coa + 1-isotetradecanoyl-sn-glycerol 3-phosphate => CoA + H+ + 1,2-diisotetradecanoyl-sn-glycerol 3-phosphate | cytosol | 2.3.1.51 | BF3148 and BF3586 | -
isotetradecanoyl-phosphatidate cytidylyltransferase | CTP + 1,2-diisotetradecanoyl-sn-glycerol 3-phosphate <=> PPi + H+ + CDP-1,2-diisotetradecanoylglycerol | cytosol | 2.7.7.41 | BF3587 and BF0773 | -
isotetradecanoyl-CDPdiacylglycerol-serine O-phosphatidyltransferase | L-Serine + CDP-1,2-diisotetradecanoylglycerol => CMP + 2 H+ + Diisotetradecanoylphosphatidylserine | cytosol | 2.7.8.8 | BF0710 | -
isotetradecanoyl-phosphatidylserine decarboxylase | 2 H+ + Diisotetradecanoylphosphatidylserine <=> CO2 + Diisotetradecanoylphosphatidylethanolamine | cytosol | 4.1.1.65 | BF0711 | -
isotetradecanoyl-CDPdiacylglycerol:sn-glycerol-3-phosphate 3-phosphatidyltransferase | Glycerol-3-phosphate + CDP-1,2-diisotetradecanoylglycerol <=> CMP + Diisotetradecanoylphosphatidylglycerophosphate | cytosol | 2.7.8.5 | BF3588 | -
isotetradecanoyl-Diacylglycerol kinase | ATP + 1,2-Diisotetradecanoyl-sn-glycerol <=> ADP + 1,2-diisotetradecanoyl-sn-glycerol 3-phosphate | cytosol | 2.7.1.107 | BF2165 | -
15-methyl-hexa-decanoyl-ACP:[acyl-carrier-protein] transferase | CoA + 2 H+ + 15-methyl-hexa-decanoyl-ACP <=> fa11coa + ACP | cytosol | 2.3.1.0 | BF2258 | -
isoheptadecanoyl-1-acylglycerol-3-phosphate O-acyltransferase | fa11coa + 1-isoheptadecanoyl-sn-glycerol 3-phosphate => CoA + H+ + 1,2-diisoheptadecanoyl-sn-glycerol 3-phosphate | cytosol | 2.3.1.51 | BF3148 and BF3586 | -
isoheptadecanoyl-Diacylglycerol kinase | ATP + 1,2-Diisoheptadecanoyl-sn-glycerol <=> ADP + 1,2-diisoheptadecanoyl-sn-glycerol 3-phosphate | cytosol | 2.7.1.107 | BF2165 | -
isoheptadecanoyl-phosphatidate cytidylyltransferase | CTP + 1,2-diisoheptadecanoyl-sn-glycerol 3-phosphate <=> PPi + H+ + CDP-1,2-diisoheptadecanoylglycerol | cytosol | 2.7.7.41 | BF3587 and BF0773 | -
isoheptadecanoyl-CDPdiacylglycerol-serine O-phosphatidyltransferase | L-Serine + CDP-1,2-diisoheptadecanoylglycerol => CMP + 2 H+ + Diisoheptadecanoylphosphatidylserine | cytosol | 2.7.8.8 | BF0710 | -
isoheptadecanoyl-phosphatidylserine decarboxylase | 2 H+ + Diisoheptadecanoylphosphatidylserine <=> CO2 + Diisoheptadecanoylphosphatidylethanolamine | cytosol | 4.1.1.65 | BF0711 | -
isoheptadecanoyl-CDPdiacylglycerol:sn-glycerol-3-phosphate 3-phosphatidyltransferase | Glycerol-3-phosphate + CDP-1,2-diisoheptadecanoylglycerol <=> CMP + Diisoheptadecanoylphosphatidylglycerophosphate | cytosol | 2.7.8.5 | BF3588 | -
isoheptadecanoyl-Phosphatidylglycerophosphate phosphohydrolase | H2O + Diisoheptadecanoylphosphatidylglycerophosphate => Phosphate + H+ + Diisoheptadecanoylphosphatidylglycerol | cytosol | 3.1.3.27 | - | -
isoheptadecanoyl-glycerol-3-phosphate O-acyltransferase | Glycerol-3-phosphate + fa11coa => CoA + 1-isoheptadecanoyl-sn-glycerol 3-phosphate | cytosol | 2.3.1.15 | - | -
3-methylbutanoyl-CoA:[acyl-carrier-protein] transferase | Isovaleryl-CoA + ACP <=> CoA + H+ + isovaleryl-ACP | cytosol | 2.3.1.0 | BF2258 | -
3-methylbutanoyl-ACP:malonyl-[acyl-carrier-protein] C-acyltransferase (decarboxylating) | Malonyl-acyl-carrierprotein- + isovaleryl-ACP => CO2 + ACP + 5-methyl-3-oxo-hexanoyl-ACP | cytosol | 2.3.1.0 | BF3208 and BF4089 and BF0822 and BF0820 and BF0219 | -
5-methyl-3-oxo-hexanoyl-ACP:NADP+ oxidoreductase | NADPH + H+ + 5-methyl-3-oxo-hexanoyl-ACP <=> NADP + 5-methyl-3-hydroxy-hexanoyl-ACP | cytosol | 1.1.1.0 | BF4118 and BF0821 and BF1434 and BF3511 | -
5-methyl-3-hydroxy-hexanoyl-ACP hydro-lyase | 5-methyl-3-hydroxy-hexanoyl-ACP => H2O + 5-methyl-trans-hex-2-enoyl-ACP | cytosol | 4.2.1.0 | - | -
5-methyl-trans-hex-2-enoyl-ACP:NAD+ oxidoreductase (A-specific) | NADH + H+ + 5-methyl-trans-hex-2-enoyl-ACP => NAD + 5-methyl-hexanoyl-ACP | cytosol | 1.3.1.0 | BF0972 | -
5-methyl-hexanoyl-ACP:malonyl-[acyl-carrier-protein] C-acyltransferase (decarboxylating) | Malonyl-acyl-carrierprotein- + 5-methyl-hexanoyl-ACP => CO2 + ACP + 7-methyl-3-oxo-octanoyl-ACP | cytosol | 2.3.1.0 | BF3208 and BF4089 and BF0822 and BF0820 and BF0219 | -
7-methyl-3-oxo-octanoyl-ACP:NADP+ oxidoreductase | NADPH + H+ + 7-methyl-3-oxo-octanoyl-ACP <=> NADP + 7-methyl-3-hydroxy-octanoyl-ACP | cytosol | 1.1.1.0 | BF1434 and BF4118 and BF0821 and BF3511 | -
7-methyl-3-hydroxy-octanoyl-ACP hydro-lyase | 7-methyl-3-hydroxy-octanoyl-ACP => H2O + 7-methyl-trans-oct-2-enoyl-ACP | cytosol | 4.2.1.0 | - | -
7-methyl-trans-oct-2-enoyl-ACP:NAD+ oxidoreductase (A-specific) | NADH + H+ + 7-methyl-trans-oct-2-enoyl-ACP => NAD + 7-methyl-octanoyl-ACP | cytosol | 1.3.1.0 | BF0972 | -
7-methyl-octanoyl-ACP:malonyl-[acyl-carrier-protein] C-acyltransferase (decarboxylating) | Malonyl-acyl-carrierprotein- + 7-methyl-octanoyl-ACP => CO2 + ACP + 9-methyl-3-oxo-decanoyl-ACP | cytosol | 2.3.1.0 | BF3208 and BF4089 and BF0822 and BF0820 and BF0219 | -
9-methyl-3-oxo-decanoyl-ACP:NADP+ oxidoreductase | NADPH + H+ + 9-methyl-3-oxo-decanoyl-ACP <=> NADP + 9-methyl-3-hydroxy-decanoyl-ACP | cytosol | 1.1.1.0 | BF4118 and BF1434 and BF0821 and BF3511 | -
9-methyl-3-hydroxy-decanoyl-ACP hydro-lyase | 9-methyl-3-hydroxy-decanoyl-ACP => H2O + 9-methyl-trans-dec-2-enoyl-ACP | cytosol | 4.2.1.0 | - | -
9-methyl-trans-dec-2-enoyl-ACP:NAD+ oxidoreductase (A-specific) | NADH + H+ + 9-methyl-trans-dec-2-enoyl-ACP => NAD + 9-methyl-decanoyl-ACP | cytosol | 1.3.1.0 | BF0972 | -
9-methyl-decanoyl-ACP:malonyl-[acyl-carrier-protein] C-acyltransferase (decarboxylating) | Malonyl-acyl-carrierprotein- + 9-methyl-decanoyl-ACP => CO2 + ACP + 11-methyl-3-oxo-dodecanoyl-ACP | cytosol | 2.3.1.0 | BF3208 and BF4089 and BF0822 and BF0820 and BF0219 | -
11-methyl-3-oxo-dodecanoyl-ACP:NADP+ oxidoreductase | NADPH + H+ + 11-methyl-3-oxo-dodecanoyl-ACP <=> NADP + 11-methyl-3-hydroxy-dodecanoyl-ACP | cytosol | 1.1.1.0 | BF4118 and BF0821 and BF1434 and BF3511 | -
11-methyl-3-hydroxy-dodecanoyl-ACP hydro-lyase | 11-methyl-3-hydroxy-dodecanoyl-ACP => H2O + 11-methyl-trans-dodec-2-enoyl-ACP | cytosol | 4.2.1.0 | - | -
11-methyl-trans-dodec-2-enoyl-ACP:NAD+ oxidoreductase (A-specific) | NADH + H+ + 11-methyl-trans-dodec-2-enoyl-ACP => NAD + 11-methyl-dodecanoyl-ACP | cytosol | 1.3.1.0 | BF0972 | -
11-methyl-dodecanoyl-ACP:malonyl-[acyl-carrier-protein] C-acyltransferase (decarboxylating) | Malonyl-acyl-carrierprotein- + 11-methyl-dodecanoyl-ACP => CO2 + ACP + 13-methyl-3-oxo-tetra-decanoyl-ACP | cytosol | 2.3.1.0 | BF3208 and BF4089 and BF0822 and BF0820 and BF0219 | -
13-methyl-3-oxo-tetra-decanoyl-ACP:NADP+ oxidoreductase | NADPH + H+ + 13-methyl-3-oxo-tetra-decanoyl-ACP <=> NADP + 13-methyl-3-hydroxy-tetra-decanoyl-ACP | cytosol | 1.1.1.0 | BF1434 and BF4118 and BF0821 and BF3511 | -
13-methyl-3-hydroxy-tetra-decanoyl-ACP hydro-lyase | 13-methyl-3-hydroxy-tetra-decanoyl-ACP => H2O + 13-methyl-trans-tetra-dec-2-enoyl-ACP | cytosol | 4.2.1.0 | - | -
13-methyl-trans-tetra-dec-2-enoyl-ACP:NAD+ oxidoreductase (A-specific) | NADH + H+ + 13-methyl-trans-tetra-dec-2-enoyl-ACP => NAD + 13-methyl-tetra-decanoyl-ACP | cytosol | 1.3.1.0 | BF0972 | -
13-methyl-tetra-decanoyl-ACP:malonyl-[acyl-carrier-protein] C-acyltransferase (decarboxylating) | Malonyl-acyl-carrierprotein- + 13-methyl-tetra-decanoyl-ACP => CO2 + ACP + 15-methyl-3-oxo-hexa-decanoyl-ACP | cytosol | 2.3.1.0 | BF3208 and BF4089 and BF0822 and BF0820 and BF0219 | -
15-methyl-3-oxo-hexa-decanoyl-ACP:NADP+ oxidoreductase | NADPH + H+ + 15-methyl-3-oxo-hexa-decanoyl-ACP <=> NADP + 15-methyl-3-hydroxy-hexa-decanoyl-ACP | cytosol | 1.1.1.0 | BF1434 and BF4118 and BF0821 and BF3511 | -
15-methyl-3-hydroxy-hexa-decanoyl-ACP hydro-lyase | 15-methyl-3-hydroxy-hexa-decanoyl-ACP => H2O + 15-methyl-trans-hexa-dec-2-enoyl-ACP | cytosol | 4.2.1.0 | - | -
15-methyl-trans-hexa-dec-2-enoyl-ACP:NAD+ oxidoreductase (A-specific) | NADH + H+ + 15-methyl-trans-hexa-dec-2-enoyl-ACP => NAD + 15-methyl-hexa-decanoyl-ACP | cytosol | 1.3.1.0 | BF0972 | -
4-methyl-3-oxo-pentanoyl-ACP:NADP+ oxidoreductase | NADPH + H+ + 4-methyl-3-oxo-pentanoyl-ACP <=> NADP + 4-methyl-3-hydroxy-pentanoyl-ACP | cytosol | 1.1.1.0 | BF4118 and BF1434 and BF0821 and BF3511 | -
4-methyl-3-oxo-hexanoyl-ACP:NADP+ oxidoreductase | NADPH + H+ + 4-methyl-3-oxo-hexanoyl-ACP <=> NADP + 4-methyl-3-hydroxy-hexanoyl-ACP | cytosol | 1.1.1.0 | BF4118 and BF1434 and BF0821 and BF3511 | -
4-methyl-3-hydroxy-hexanoyl-ACP hydro-lyase | 4-methyl-3-hydroxy-hexanoyl-ACP => H2O + 4-methyl-trans-hex-2-enoyl-ACP | cytosol | 4.2.1.0 | - | -
4-methyl-trans-hex-2-enoyl-ACP:NAD+ oxidoreductase (A-specific) | NADH + H+ + 4-methyl-trans-hex-2-enoyl-ACP => NAD + 4-methyl-hexanoyl-ACP | cytosol | 1.3.1.0 | BF0972 | -
4-methyl-hexanoyl-ACP:malonyl-[acyl-carrier-protein] C-acyltransferase (decarboxylating) | Malonyl-acyl-carrierprotein- + 4-methyl-hexanoyl-ACP => CO2 + ACP + 6-methyl-3-oxo-octanoyl-ACP | cytosol | 2.3.1.0 | BF3208 and BF4089 and BF0822 and BF0820 and BF0219 | -
6-methyl-3-oxo-octanoyl-ACP:NADP+ oxidoreductase | NADPH + H+ + 6-methyl-3-oxo-octanoyl-ACP <=> NADP + 6-methyl-3-hydroxy-octanoyl-ACP | cytosol | 1.1.1.0 | BF4118 and BF0821 and BF1434 and BF3511 | -
6-methyl-3-hydroxy-octanoyl-ACP hydro-lyase | 6-methyl-3-hydroxy-octanoyl-ACP => H2O + 6-methyl-trans-oct-2-enoyl-ACP | cytosol | 4.2.1.0 | - | -
6-methyl-trans-oct-2-enoyl-ACP:NAD+ oxidoreductase (A-specific) | NADH + H+ + 6-methyl-trans-oct-2-enoyl-ACP => NAD + 6-methyl-octanoyl-ACP | cytosol | 1.3.1.0 | BF0972 | -
6-methyl-octanoyl-ACP:malonyl-[acyl-carrier-protein] C-acyltransferase (decarboxylating) | Malonyl-acyl-carrierprotein- + 6-methyl-octanoyl-ACP => CO2 + ACP + 8-methyl-3-oxo-decanoyl-ACP | cytosol | 2.3.1.0 | BF3208 and BF4089 and BF0822 and BF0820 and BF0219 | -
8-methyl-3-oxo-decanoyl-ACP:NADP+ oxidoreductase | NADPH + H+ + 8-methyl-3-oxo-decanoyl-ACP <=> NADP + 8-methyl-3-hydroxy-decanoyl-ACP | cytosol | 1.1.1.0 | BF4118 and BF1434 and BF0821 and BF3511 | -
8-methyl-3-hydroxy-decanoyl-ACP hydro-lyase | 8-methyl-3-hydroxy-decanoyl-ACP => H2O + 8-methyl-trans-dec-2-enoyl-ACP | cytosol | 4.2.1.0 | - | -
8-methyl-trans-dec-2-enoyl-ACP:NAD+ oxidoreductase (A-specific) | NADH + H+ + 8-methyl-trans-dec-2-enoyl-ACP => NAD + 8-methyl-decanoyl-ACP | cytosol | 1.3.1.0 | BF0972 | -